Cardiolipin Biosynthesis CL(i-12:0/a-25:0/18:2(9Z,11Z)/i-14:0) (SMP0050745, PW051653)

Organism: Homo sapiens
Category: Disease

Summary:
Cardiolipin (CL) is an important component of the inner mitochondrial membrane where it constitutes about 20% of the total lipid composition. It is essential for the optimal function of numerous enzymes that are involved in mitochondrial energy metabolism. (Wikipedia) Cardiolipin biosynthesis occurs mainly in the mitochondria, but there also exists an alternative synthesis route for CDP-diacylglycerol that takes place in the endoplasmic reticulum. This second route may supplement this pathway. All membrane-localized enzymes are coloured dark green in the image. First, dihydroxyacetone phosphate (or glycerone phosphate) from glycolysis is used by the cytosolic enzyme glycerol-3-phosphate dehydrogenase [NAD(+)] to synthesize sn-glycerol 3-phosphate. Second, the mitochondrial outer membrane enzyme glycerol-3-phosphate acyltransferase esterifies an acyl-group to the sn-1 position of sn-glycerol 3-phosphate to form 1-acyl-sn-glycerol 3-phosphate (lysophosphatidic acid or LPA). Third, the enzyme 1-acyl-sn-glycerol-3-phosphate acyltransferase converts LPA into phosphatidic acid (PA or 1,2-diacyl-sn-glycerol 3-phosphate) by esterifying an acyl-group to the sn-2 position of the glycerol backbone. PA is then transferred to the inner mitochondrial membrane to continue cardiolipin synthesis. Fourth, magnesium-dependent phosphatidate cytidylyltransferase catalyzes the conversion of PA into CDP-diacylglycerol. Fifth, CDP-diacylglycerol--glycerol-3-phosphate 3-phosphatidyltransferase synthesizes phosphatidylglycerophosphate (PGP). Sixth, phosphatidylglycerophosphatase and protein-tyrosine phosphatase dephosphorylates PGP to form phosphatidylglycerol (PG). Last, cardiolipin synthase catalyzes the synthesis of cardiolipin by transferring a phosphatidyl group from a second CDP-diacylglycerol to PG. It requires a divalent metal cation cofactor. Newly synthesized cardiolipins undergo remodeling, a process carried out by the enzyme tafazzin. A mutated tafazzin gene disrupts this post-synthetic remodeling and causes Barth syndrome (BTHS), an X-linked human disease (PMID: 16973164). BTHS patients seem to lack acyl specificity and consequently, many potential cardiolipin species can exist (PMID: 16226238).

Proteins:
Phosphatidate cytidylyltransferase 2 (CDS2, O95674); Cardiolipin synthase (CRLS1, Q9UJA2); CDP-diacylglycerol--glycerol-3-phosphate 3-phosphatidyltransferase, mitochondrial (PGS1, Q32NB8); Glycerol-3-phosphate acyltransferase 1, mitochondrial (GPAM, Q9HCL2); Glycerol-3-phosphate dehydrogenase [NAD(+)], cytoplasmic (GPD1, P21695); Phosphatidylglycerophosphatase and protein-tyrosine phosphatase 1 (PTPMT1, Q8WUK0); 1-acyl-sn-glycerol-3-phosphate acyltransferase epsilon (AGPAT5, Q9NUQ2)

Metabolites:
Anteisopentacosanoyl-CoA; CDP-DG(18:2(9Z,11Z)/i-14:0); CDP-DG(i-12:0/a-25:0); CL(i-12:0/a-25:0/18:2(9Z,11Z)/i-14:0); Coenzyme A; Cytidine monophosphate; Cytidine triphosphate; Dihydroxyacetone phosphate; Glycerol 3-phosphate; Hydrogen Ion; Isododecanoyl-CoA; LPA(i-12:0/0:0); NAD; NADH; PA(i-12:0/a-25:0); PG(i-12:0/a-25:0); PGP(i-12:0/a-25:0); Phosphate; Pyrophosphate; Water

Reactions and transport:
1. NADH + Dihydroxyacetone phosphate + Hydrogen Ion => NAD + Glycerol 3-phosphate; catalysed by Glycerol-3-phosphate dehydrogenase [NAD(+)], cytoplasmic (GPD1)
2. Isododecanoyl-CoA + Glycerol 3-phosphate => Coenzyme A + LPA(i-12:0/0:0); catalysed by Glycerol-3-phosphate acyltransferase 1, mitochondrial (GPAM)
3. LPA(i-12:0/0:0) + Anteisopentacosanoyl-CoA => Coenzyme A + PA(i-12:0/a-25:0); catalysed by 1-acyl-sn-glycerol-3-phosphate acyltransferase epsilon (AGPAT5)
4. PA(i-12:0/a-25:0) + Cytidine triphosphate => CDP-DG(i-12:0/a-25:0) + Pyrophosphate; catalysed by Phosphatidate cytidylyltransferase 2 (CDS2); EC 2.7.7.41
5. CDP-DG(i-12:0/a-25:0) + Glycerol 3-phosphate => Cytidine monophosphate + PGP(i-12:0/a-25:0); catalysed by CDP-diacylglycerol--glycerol-3-phosphate 3-phosphatidyltransferase, mitochondrial (PGS1); EC 2.7.8.5
6. Water + PGP(i-12:0/a-25:0) => PG(i-12:0/a-25:0) + Phosphate; catalysed by Phosphatidylglycerophosphatase and protein-tyrosine phosphatase 1 (PTPMT1)
7. PG(i-12:0/a-25:0) + CDP-DG(18:2(9Z,11Z)/i-14:0) => Cytidine monophosphate + CL(i-12:0/a-25:0/18:2(9Z,11Z)/i-14:0); catalysed by Cardiolipin synthase (CRLS1)

Linked pathways:
Glycolysis via Dihydroxyacetone phosphate

References:
PMID 16678169, PMID 21173190, PMID 22409430, PMID 18238778, PMID 16460752, PMID 24549054, PMID 7772607, PMID 14702039, PMID 17974005